562.0 (lanl/friendlyNets): 6-hydroxymethyl-dihydropterin diphosphate biosynthesis II (Methanocaldococcus)
Organism: Escherichia coli
3 reactions.
The model file names no subsystems; reactions are grouped by the subsystem or pathway that their identifiers have in BiGG, VMH, KEGG or MetaCyc, so a group may be only a fragment of its pathway.

1. GTP cyclohydrolase IV, EC 3.5.4.39
   H2O + GTP -> PPi + Formate + 2 H+ + (4R)-4-[(S)-(2-amino-4-oxo-3,4,7,8-tetrahydropteridin-6-yl)(hydroxy)methyl]-1,3,2-dioxaphospholan-2-olate 2-oxide  (cytosol)

2. 7,8-dihydroneopterin 2',3'-cyclic phosphate 2'-phosphodiesterase
   (4R)-4-[(S)-(2-amino-4-oxo-3,4,7,8-tetrahydropteridin-6-yl)(hydroxy)methyl]-1,3,2-dioxaphospholan-2-olate 2-oxide + H2O -> (1S,2R)-1-(2-amino-4-oxo-3,4,7,8-tetrahydropteridin-6-yl)-1,3-dihydroxypropan-2-yl phosphate + H+  (cytosol)

3. RXN-12358, EC 3.6.1.-
   H2O + (1S,2R)-1-(2-amino-4-oxo-3,4,7,8-tetrahydropteridin-6-yl)-1,3-dihydroxypropan-2-yl phosphate -> Phosphate + Dihydroneopterin  (cytosol)